One subsystem of SRR9220085.asm1 (Gibbons-Lab/2021_microbiome_course_data), a genome-scale metabolic model of an organism or community that the file does not name: 4 reactions and 2 genes.
The model file names no subsystems; reactions are grouped by the subsystem or pathway that their identifiers have in BiGG, VMH, KEGG or MetaCyc, so a group may be only a fragment of its pathway.

1. Alpha-glucuronidase, de-branching xylan
   H2O + Xylan (4 backbone units, 1 glcur side chain) <-> D-Glucuronate + Xylotetraose  (cytosol)

2. Exo-xylosidase
   3 H2O + Xylotetraose <-> 4 D-Xylose  (cytosol)
   Genes: k141_20_229 or k141_20_233

3. Exo-xylosidase
   2 H2O + Xylotriose <-> 3 D-Xylose  (cytosol)
   Genes: k141_20_229 or k141_20_233

4. Exo-xylosidase
   H2O + Xylobiose <-> 2 D-Xylose  (cytosol)
   Genes: k141_20_229 or k141_20_233

Subsystem: Xylan Metabolism